A KEGG organism pathway
Organism: Crinalium epipsammum (Prokaryotes > Bacteria > Cyanobacteriota > Crinalium) (part 2 of 3)
Genes are placed on KEGG's reference pathway by orthology. The organism may not use every step.

Reaction sequence 18 (genes listed for only part of it)
4. 5-(5-Phospho-D-ribosylaminoformimino)-1-(5-phosphoribosyl)-imidazole-4-carboxamide <=> N-(5'-Phospho-D-1'-ribulosylformimino)-5-amino-1-(5''-phospho-D-ribosyl)-4-imidazolecarboxamide (R04640, EC 5.3.1.16). Catalysed by phosphoribosylformimino-5-aminoimidazole carboxamide ribotide isomerase: Cri9333_2020.
5. N-(5'-Phospho-D-1'-ribulosylformimino)-5-amino-1-(5''-phospho-D-ribosyl)-4-imidazolecarboxamide <=> D-erythro-1-(Imidazol-4-yl)glycerol 3-phosphate. N-(5'-Phospho-D-1'-ribulosylformimino)-5-amino-1-(5''-phospho-D-ribosyl)-4-imidazolecarboxamide + L-Glutamine <=> D-erythro-1-(Imidazol-4-yl)glycerol 3-phosphate + 1-(5'-Phosphoribosyl)-5-amino-4-imidazolecarboxamide + L-Glutamate (R04558, EC 4.3.2.10). Catalysed by imidazole glycerol-phosphate synthase subunit HisF: Cri9333_1802; imidazole glycerol-phosphate synthase subunit HisH: Cri9333_1059.
6. D-erythro-1-(Imidazol-4-yl)glycerol 3-phosphate <=> 3-(Imidazol-4-yl)-2-oxopropyl phosphate. D-erythro-1-(Imidazol-4-yl)glycerol 3-phosphate <=> 3-(Imidazol-4-yl)-2-oxopropyl phosphate + H2O (R03457, EC 4.2.1.19). Catalysed by imidazoleglycerol-phosphate dehydratase: Cri9333_1409.
7. 3-(Imidazol-4-yl)-2-oxopropyl phosphate <=> L-Histidinol phosphate. L-Histidinol phosphate + 2-Oxoglutarate <=> 3-(Imidazol-4-yl)-2-oxopropyl phosphate + L-Glutamate (R03243, EC 2.6.1.9). Catalysed by histidinol-phosphate aminotransferase: Cri9333_0108, Cri9333_2501.
8. L-Histidinol phosphate <=> L-Histidinol. Reaction R03013. No gene is listed for this step.
9. L-Histidinol <=> L-Histidinal. L-Histidinol + NAD+ <=> L-Histidinal + NADH + H+ (R03012, EC 1.1.1.23). Catalysed by histidinol dehydrogenase: Cri9333_2686.
10. L-Histidinal <=> L-Histidine. L-Histidinal + H2O + NAD+ <=> L-Histidine + NADH + H+ (R01163, EC 1.1.1.23). Catalysed by histidinol dehydrogenase: Cri9333_2686.

Reaction sequence 19 (genes listed for only part of it)
1. GTP <=> 2,5-Diamino-6-(5-phospho-D-ribosylamino)pyrimidin-4(3H)-one. GTP + 4 H2O <=> Formate + 2,5-Diamino-6-(5-phospho-D-ribosylamino)pyrimidin-4(3H)-one + 2 Orthophosphate (R00425, EC 3.5.4.25). Catalysed by 3,4-dihydroxy 2-butanone 4-phosphate synthase / GTP cyclohydrolase II: Cri9333_2056.
2. 2,5-Diamino-6-(5-phospho-D-ribosylamino)pyrimidin-4(3H)-one <=> 5-Amino-6-(5'-phosphoribosylamino)uracil. 2,5-Diamino-6-(5-phospho-D-ribosylamino)pyrimidin-4(3H)-one + H2O <=> 5-Amino-6-(5'-phosphoribosylamino)uracil + Ammonia (R03459, EC 3.5.4.26). Catalysed by diaminohydroxyphosphoribosylaminopyrimidine deaminase / 5-amino-6-(5-phosphoribosylamino)uracil reductase: Cri9333_3311.
3. 5-Amino-6-(5'-phosphoribosylamino)uracil <=> 5-Amino-6-(5'-phospho-D-ribitylamino)uracil. 5-Amino-6-(5'-phospho-D-ribitylamino)uracil + NADP+ <=> 5-Amino-6-(5'-phosphoribosylamino)uracil + NADPH + H+ (R03458, EC 1.1.1.193). Catalysed by diaminohydroxyphosphoribosylaminopyrimidine deaminase / 5-amino-6-(5-phosphoribosylamino)uracil reductase: Cri9333_3311.
4. 5-Amino-6-(5'-phospho-D-ribitylamino)uracil <=> 5-Amino-6-(1-D-ribitylamino)uracil. Reaction R07280. No gene is listed for this step.
5. New starting compound: D-Ribulose 5-phosphate <=> L-3,4-Dihydroxybutan-2-one 4-phosphate. D-Ribulose 5-phosphate <=> L-3,4-Dihydroxybutan-2-one 4-phosphate + Formate (R07281, EC 4.1.99.12). Catalysed by 3,4-dihydroxy 2-butanone 4-phosphate synthase / GTP cyclohydrolase II: Cri9333_2056.
6. 5-Amino-6-(1-D-ribitylamino)uracil + L-3,4-Dihydroxybutan-2-one 4-phosphate <=> 6,7-Dimethyl-8-(D-ribityl)lumazine. 5-Amino-6-(1-D-ribitylamino)uracil + L-3,4-Dihydroxybutan-2-one 4-phosphate <=> 6,7-Dimethyl-8-(D-ribityl)lumazine + 2 H2O + Orthophosphate (R04457, EC 2.5.1.78). Catalysed by 6,7-dimethyl-8-ribityllumazine synthase: Cri9333_1846.
7. 6,7-Dimethyl-8-(D-ribityl)lumazine <=> Riboflavin. 2 6,7-Dimethyl-8-(D-ribityl)lumazine <=> Riboflavin + 5-Amino-6-(1-D-ribitylamino)uracil (R00066, EC 2.5.1.9). Catalysed by riboflavin synthase: Cri9333_0909.
8. Riboflavin <=> FMN. ATP + Riboflavin <=> ADP + FMN (R00549, EC 2.7.1.26). Catalysed by riboflavin kinase / FMN adenylyltransferase: Cri9333_2566.
9. FMN <=> FAD. ATP + FMN <=> Diphosphate + FAD (R00161, EC 2.7.7.2). Catalysed by riboflavin kinase / FMN adenylyltransferase: Cri9333_2566.

Reaction sequence 20 (genes listed for only part of it)
1. D-Ribulose 1,5-bisphosphate <=> 2-Phosphoglycolate + 3-Phospho-D-glycerate. D-Ribulose 1,5-bisphosphate + Oxygen <=> 3-Phospho-D-glycerate + 2-Phosphoglycolate (R03140, EC 4.1.1.39). Catalysed by ribulose-bisphosphate carboxylase large chain: Cri9333_4173; ribulose-bisphosphate carboxylase small chain: Cri9333_4171.
2. 2-Phosphoglycolate <=> Glycolate. 2-Phosphoglycolate + H2O <=> Glycolate + Orthophosphate (R01334, EC 3.1.3.18). Catalysed by phosphoglycolate phosphatase: Cri9333_2812, Cri9333_3312, Cri9333_3364.
3. Glycolate + Oxygen <=> Glyoxylate + Hydrogen peroxide (R00475, EC 1.1.3.15). Catalysed by glycolate dehydrogenase FAD-linked subunit: Cri9333_0104; glycolate dehydrogenase FAD-binding subunit: Cri9333_0038; glycolate dehydrogenase iron-sulfur subunit: Cri9333_0037.
4. Hydrogen peroxide <=> Oxygen. Reaction R00009. No gene is listed for this step.
5. From the product of step 3: Glyoxylate + L-Glutamate <=> 2-Oxoglutarate + Glycine. Glycine + 2-Oxoglutarate <=> Glyoxylate + L-Glutamate (R00372, EC 2.6.1.44). Catalysed by alanine-glyoxylate transaminase / serine-glyoxylate transaminase / serine-pyruvate transaminase: Cri9333_4496.
- Alternative to step 5: Glyoxylate => Glycine. L-Alanine + Glyoxylate <=> Pyruvate + Glycine (R00369, EC 2.6.1.44). Catalysed by alanine-glyoxylate transaminase / serine-glyoxylate transaminase / serine-pyruvate transaminase: Cri9333_4496.
6. Glycine <=> L-Serine. 5,10-Methylenetetrahydrofolate + Glycine + H2O <=> Tetrahydrofolate + L-Serine (R00945, EC 2.1.2.1). Catalysed by glycine hydroxymethyltransferase: Cri9333_0135.
7. L-Serine + Glyoxylate <=> Hydroxypyruvate + Glycine (R00588, EC 2.6.1.45). Catalysed by alanine-glyoxylate transaminase / serine-glyoxylate transaminase / serine-pyruvate transaminase: Cri9333_4496.
8. Hydroxypyruvate <=> D-Glycerate. Reaction R01388 or R01392. No gene is listed for this step.
9. D-Glycerate <=> 3-Phospho-D-glycerate. ATP + D-Glycerate <=> ADP + 3-Phospho-D-glycerate (R01514, EC 2.7.1.31). Catalysed by D-glycerate 3-kinase: Cri9333_3155.
10. From the product of step 7: Glycine <=> Ammonia. Glycine + Tetrahydrofolate + NAD+ <=> 5,10-Methylenetetrahydrofolate + Ammonia + CO2 + NADH + H+ (R01221, EC 1.4.1.27). Catalysed by glycine cleavage system P protein (glycine dehydrogenase): Cri9333_1971; dihydrolipoyl dehydrogenase: Cri9333_3573; glycine cleavage system T protein (aminomethyltransferase): Cri9333_1973; glycine cleavage system H protein: Cri9333_1972.

Reaction sequence 21 (genes listed for only part of it)
1. Phosphoenolpyruvate + D-Erythrose 4-phosphate <=> 2-Dehydro-3-deoxy-D-arabino-heptonate 7-phosphate. Phosphoenolpyruvate + D-Erythrose 4-phosphate + H2O <=> 2-Dehydro-3-deoxy-D-arabino-heptonate 7-phosphate + Orthophosphate (R01826, EC 2.5.1.54). Catalysed by 3-deoxy-7-phosphoheptulonate synthase: Cri9333_0098.
2. 2-Dehydro-3-deoxy-D-arabino-heptonate 7-phosphate <=> 3-Dehydroquinate. 2-Dehydro-3-deoxy-D-arabino-heptonate 7-phosphate <=> 3-Dehydroquinate + Orthophosphate (R03083, EC 4.2.3.4). Catalysed by 3-dehydroquinate synthase: Cri9333_1050.
3. 3-Dehydroquinate <=> 3-Dehydroshikimate. 3-Dehydroquinate <=> 3-Dehydroshikimate + H2O (R03084, EC 4.2.1.10). Catalysed by 3-dehydroquinate dehydratase II: Cri9333_0132.
4. 3-Dehydroshikimate <=> Shikimate. Reaction R02413. No gene is listed for this step.
5. Shikimate <=> Shikimate 3-phosphate. ATP + Shikimate <=> ADP + Shikimate 3-phosphate (R02412, EC 2.7.1.71). Catalysed by shikimate kinase: Cri9333_2836.
6. Shikimate 3-phosphate <=> 5-O-(1-Carboxyvinyl)-3-phosphoshikimate. Phosphoenolpyruvate + Shikimate 3-phosphate <=> Orthophosphate + 5-O-(1-Carboxyvinyl)-3-phosphoshikimate (R03460, EC 2.5.1.19). Catalysed by 3-phosphoshikimate 1-carboxyvinyltransferase: Cri9333_3929.
7. 5-O-(1-Carboxyvinyl)-3-phosphoshikimate <=> Chorismate. 5-O-(1-Carboxyvinyl)-3-phosphoshikimate <=> Chorismate + Orthophosphate (R01714, EC 4.2.3.5). Catalysed by chorismate synthase: Cri9333_1918.

Reaction sequence 22
1. Chorismate <=> Prephenate (R01715, EC 5.4.99.5). Catalysed by chorismate mutase: Cri9333_2573.
2. Prephenate <=> Phenylpyruvate. Prephenate <=> Phenylpyruvate + H2O + CO2 (R01373, EC 4.2.1.51). Catalysed by prephenate dehydratase: Cri9333_3025.
3. Phenylpyruvate <=> L-Phenylalanine. L-Phenylalanine + 2-Oxoglutarate <=> Phenylpyruvate + L-Glutamate (R00694, EC 2.6.1.1, 2.6.1.9). Catalysed by aspartate aminotransferase: Cri9333_0088; histidinol-phosphate aminotransferase: Cri9333_0108, Cri9333_2501.

Further reactions
- 7,9,12-Octaketide intermediate 1 <=> 7,9,12-Octaketide intermediate 2. 7,9,12-Octaketide intermediate 1 + NADPH + H+ <=> 7,9,12-Octaketide intermediate 2 + NADP+ (R09262, EC 1.1.1.-). Catalysed by ketoreductase: Cri9333_4738.
- 7,9,12-Octaketide intermediate 2 <=> 7,9,12-Octaketide intermediate 3. 7,9,12-Octaketide intermediate 2 <=> 7,9,12-Octaketide intermediate 3 + 2 H2O (R09265, EC 4.2.1.-). Catalysed by aromatase: Cri9333_4728.
- 18-Carbamoyl-3,5,7,9,11,13,15,17-octaoxooctadecanoyl-[acp] <=> C-9 Reduced nonaketamide. 18-Carbamoyl-3,5,7,9,11,13,15,17-octaoxooctadecanoyl-[acp] + NADPH + H+ <=> C-9 Reduced nonaketamide + NADP+ (R06642, EC 1.1.1.-). Catalysed by ketoreductase: Cri9333_4738.
- 7,9,12-Decaketide intermediate 1 <=> 7,9,12-Decaketide intermediate 2. 7,9,12-Decaketide intermediate 1 + NADPH + H+ <=> 7,9,12-Decaketide intermediate 2 + NADP+ (R09263, EC 1.1.1.-). Catalysed by ketoreductase: Cri9333_4738.
- Acetyl-CoA <=> Acetoacetyl-CoA. 2 Acetyl-CoA <=> CoA + Acetoacetyl-CoA (R00238, EC 2.3.1.9). Catalysed by acetyl-CoA C-acetyltransferase: Cri9333_1485.
- trans-Anhydromevalonate 5-phosphate <=> Isopentenyl phosphate. trans-Anhydromevalonate 5-phosphate <=> Isopentenyl phosphate + CO2 (R12895, EC 4.1.1.126). Catalysed by flavin prenyltransferase: Cri9333_2834.
- (5S,6S)-6-Amino-5-hydroxycyclohexa-1,3-diene-1-carboxylate <=> (1R,6S)-6-Amino-5-oxocyclohex-2-ene-1-carboxylate (R09707, EC 5.3.3.17). Catalysed by trans-2,3-dihydro-3-hydroxyanthranilate isomerase: Cri9333_0222.
- Chorismate <=> 4-Hydroxybenzoate. 4-Hydroxybenzoate + Pyruvate <=> Chorismate (R01302, EC 4.1.3.40). Catalysed by chorismate lyase: Cri9333_2483.
- 4-Hydroxybenzoate + all-trans-Polyprenyl diphosphate <=> 4-Hydroxy-3-polyprenylbenzoate. all-trans-Polyprenyl diphosphate + 4-Hydroxybenzoate <=> 4-Hydroxy-3-polyprenylbenzoate + Diphosphate (R05000, EC 2.5.1.39). Catalysed by 4-hydroxybenzoate polyprenyltransferase: Cri9333_1303.
- 4-Hydroxy-3-polyprenylbenzoate <=> 2-Polyprenylphenol. 2-Polyprenylphenol + CO2 <=> 4-Hydroxy-3-polyprenylbenzoate (R04985, EC 4.1.1.98). Catalysed by 4-hydroxy-3-polyprenylbenzoate decarboxylase: Cri9333_1236; flavin prenyltransferase: Cri9333_2834.
- 2-Polyprenyl-6-methoxyphenol <=> 2-Methoxy-6-all-trans-polyprenyl-1,4-benzoquinol. 2-Polyprenyl-6-methoxyphenol + Oxygen <=> 2-Methoxy-6-all-trans-polyprenyl-1,4-benzoquinol + H2O (R12658, EC 1.14.13.-). Catalysed by 2-octaprenyl-6-methoxyphenol hydroxylase: Cri9333_3703.
- D-Fructose 6-phosphate <=> D-Mannose 6-phosphate. D-Mannose 6-phosphate <=> D-Fructose 6-phosphate (R00772, EC 5.3.1.8). Catalysed by mannose-6-phosphate isomerase: Cri9333_3017, Cri9333_4669.
- D-Mannose 6-phosphate <=> D-Mannose 1-phosphate (R01818, EC 5.4.2.8). Catalysed by mannose-1-phosphate guanylyltransferase / phosphomannomutase: Cri9333_3795.
- D-Mannose 1-phosphate <=> GDP-mannose. GTP + D-Mannose 1-phosphate <=> Diphosphate + GDP-mannose (R00885, EC 2.7.7.13). Catalysed by mannose-1-phosphate guanylyltransferase: Cri9333_2850; mannose-1-phosphate guanylyltransferase: Cri9333_2548; mannose-1-phosphate guanylyltransferase / phosphomannomutase: Cri9333_3795.
- Uroporphyrinogen III <=> Precorrin 2. 2 S-Adenosyl-L-methionine + Uroporphyrinogen III <=> 2 S-Adenosyl-L-homocysteine + Precorrin 2 (R03194, EC 2.1.1.107). Catalysed by uroporphyrin-III C-methyltransferase: Cri9333_1621, Cri9333_4319.
- Anthraniloyl-CoA <=> 2-Methylquinolin-4-ol. Anthraniloyl-CoA + 2 Malonyl-CoA <=> 2-Methylquinolin-4-ol + 3 CO2 + 3 CoA (R12049, EC 2.3.1.-). Catalysed by acyl carrier protein: Cri9333_1768.
- Indoleglycerol phosphate <=> Indole. Indoleglycerol phosphate <=> Indole + D-Glyceraldehyde 3-phosphate (R02340, EC 4.2.1.20). Catalysed by tryptophan synthase alpha chain: Cri9333_3505; tryptophan synthase beta chain: Cri9333_1472.
- L-Methionine <=> S-Adenosyl-L-methionine. Orthophosphate + Diphosphate + S-Adenosyl-L-methionine <=> ATP + L-Methionine + H2O (R00177, EC 2.5.1.6). Catalysed by S-adenosylmethionine synthetase: Cri9333_2273.
- L-4-Hydroxyphenylglycine + L-Arginine + L-Serine <=> Nocardicin G. 5 ATP + 3 L-4-Hydroxyphenylglycine + L-Arginine + L-Serine + H2O <=> 5 AMP + 5 Diphosphate + Nocardicin G + L-4-Hydroxyphenylglycyl-L-arginine (R10880). Catalysed by MbtH protein: Cri9333_2149.
- Acetyl-CoA + Oxaloacetate <=> Citrate. Citrate + CoA <=> Acetyl-CoA + H2O + Oxaloacetate (R00351, EC 2.3.3.1). Catalysed by citrate synthase: Cri9333_3518.
- Citrate <=> cis-Aconitate. Citrate <=> cis-Aconitate + H2O (R01325, EC 4.2.1.3). Catalysed by aconitate hydratase 2 / 2-methylisocitrate dehydratase: Cri9333_4659.
- cis-Aconitate <=> Isocitrate. Isocitrate <=> cis-Aconitate + H2O (R01900, EC 4.2.1.3). Catalysed by aconitate hydratase 2 / 2-methylisocitrate dehydratase: Cri9333_4659.
- beta-Carotene <=> Echinenone. beta-Carotene + 2 Reduced acceptor + 2 Oxygen <=> Echinenone + 2 Acceptor + 3 H2O (R05345, EC 1.14.99.63). Catalysed by beta-carotene/zeaxanthin 4-ketolase: Cri9333_0170.
- Echinenone <=> Canthaxanthin. Echinenone + 2 Reduced acceptor + 2 Oxygen <=> Canthaxanthin + 2 Acceptor + 3 H2O (R07563, EC 1.14.99.63). Catalysed by beta-carotene/zeaxanthin 4-ketolase: Cri9333_0170.
- L-Arogenate <=> L-Tyrosine. L-Arogenate + NADP+ <=> L-Tyrosine + CO2 + NADPH + H+ (R00733, EC 1.3.1.78). Catalysed by arogenate dehydrogenase (NADP+): Cri9333_1775.
- L-Arogenate <=> L-Phenylalanine. L-Arogenate <=> L-Phenylalanine + H2O + CO2 (R00691, EC 4.2.1.51). Catalysed by prephenate dehydratase: Cri9333_3025.
- L-Histidine => Hercynine. L-Histidine + 3 S-Adenosyl-L-methionine + H+ <=> Hercynine + 3 S-Adenosyl-L-homocysteine (R01169, EC 2.1.1.44). Catalysed by L-histidine Nalpha-methyltransferase: Cri9333_4587.
- trans,trans-Farnesyl diphosphate <=> di-trans,poly-cis-Undecaprenyl diphosphate. trans,trans-Farnesyl diphosphate + 8 Isopentenyl diphosphate <=> di-trans,poly-cis-Undecaprenyl diphosphate + 8 Diphosphate (R06447, EC 2.5.1.31). Catalysed by undecaprenyl diphosphate synthase: Cri9333_0173.
- Acyl-carrier protein + Malonyl-CoA <=> Malonyl-[acyl-carrier protein]. Malonyl-CoA + Acyl-carrier protein <=> CoA + Malonyl-[acyl-carrier protein] (R01626, EC 2.3.1.39). Catalysed by [acyl-carrier-protein] S-malonyltransferase: Cri9333_2598.
- 7,9,12-Decaketide intermediate 4 <=> 7,9,12-Decaketide intermediate 5. 7,9,12-Decaketide intermediate 4 + NADPH + H+ <=> 7,9,12-Decaketide intermediate 5 + NADP+ (R09264, EC 1.1.1.-). Catalysed by ketoreductase: Cri9333_4738.
- Acetyl-CoA <=> Malonyl-CoA. ATP + Acetyl-CoA + HCO3- <=> ADP + Orthophosphate + Malonyl-CoA (R00742, EC 6.4.1.2). Catalysed by acetyl-CoA carboxylase, biotin carboxylase subunit: Cri9333_2482; acetyl-CoA carboxylase carboxyl transferase subunit alpha: Cri9333_4414; acetyl-CoA carboxylase carboxyl transferase subunit beta: Cri9333_4281; acetyl-CoA carboxylase biotin carboxyl carrier protein: Cri9333_2340.
- Acetaldehyde <=> Acetate. Acetaldehyde + NAD+ + H2O <=> Acetate + NADH + H+ (R00710, EC 1.2.1.3). Catalysed by aldehyde dehydrogenase (NAD+): Cri9333_2452.
- Acetate <=> Acetyl-CoA. ATP + Acetate + CoA <=> AMP + Diphosphate + Acetyl-CoA (R00235, EC 6.2.1.1). Catalysed by acetyl-CoA synthetase: Cri9333_0095, Cri9333_1317.
- cis-beta-D-Glucosyl-2-hydroxycinnamate <=> cis-2-Hydroxycinnamate. cis-beta-D-Glucosyl-2-hydroxycinnamate + H2O <=> cis-2-Hydroxycinnamate + D-Glucose (R04998, EC 3.2.1.21). Catalysed by beta-glucosidase: Cri9333_2911.
- Malonyl-CoA <=> Dodecanoyl-[acyl-carrier protein]. Malonyl-CoA + Acetyl-CoA <=> Dodecanoyl-[acyl-carrier protein] (R11671). Catalysed by 3-oxoacyl-[acyl-carrier protein] reductase: Cri9333_0941; enoyl-[acyl-carrier protein] reductase I: Cri9333_1408; [acyl-carrier-protein] S-malonyltransferase: Cri9333_2598.
- L-Aspartate <=> Oxaloacetate. L-Aspartate + 2-Oxoglutarate <=> Oxaloacetate + L-Glutamate (R00355, EC 2.6.1.1). Catalysed by aspartate aminotransferase: Cri9333_0088.
- Pyruvate <=> Phosphoenolpyruvate. ATP + Pyruvate + H2O <=> AMP + Phosphoenolpyruvate + Orthophosphate (R00199, EC 2.7.9.2). Catalysed by pyruvate, water dikinase: Cri9333_3749.
- Pyruvate <=> Phosphoenolpyruvate. ATP + Pyruvate <=> ADP + Phosphoenolpyruvate (R00200, EC 2.7.1.40). Catalysed by pyruvate kinase: Cri9333_1381.
- Pyruvate <=> Acetyl-CoA. Pyruvate + CoA + NAD+ <=> Acetyl-CoA + CO2 + NADH + H+ (R00209, EC 1.2.1.104). Catalysed by pyruvate dehydrogenase E1 component subunit alpha: Cri9333_0013; pyruvate dehydrogenase E1 component subunit beta: Cri9333_1415; dihydrolipoyl dehydrogenase: Cri9333_3573; pyruvate dehydrogenase E2 component (dihydrolipoyllysine-residue acetyltransferase): Cri9333_4244.
- 4-Coumarate <=> 4-Hydroxystyrene. 4-Coumarate <=> 4-Hydroxystyrene + CO2 (R02952, EC 4.1.1.102). Catalysed by flavin prenyltransferase: Cri9333_2834.
- Sinapyl alcohol <=> Syringyl lignin (R03919, EC 1.11.1.21). Catalysed by catalase-peroxidase: Cri9333_2178.
- (S)-4-Hydroxymandelate <=> 4-Hydroxyphenylglyoxylate. (S)-4-Hydroxymandelate + Oxygen <=> 4-Hydroxyphenylglyoxylate + Hydrogen peroxide (R06633, EC 1.1.3.46). Catalysed by 4-hydroxymandelate oxidase: Cri9333_3045.
- L-Tyrosine <=> 3-(4-Hydroxyphenyl)pyruvate. L-Tyrosine + 2-Oxoglutarate <=> 3-(4-Hydroxyphenyl)pyruvate + L-Glutamate (R00734, EC 2.6.1.1, 2.6.1.9). Catalysed by aspartate aminotransferase: Cri9333_0088; histidinol-phosphate aminotransferase: Cri9333_0108, Cri9333_2501.
- Coniferyl alcohol <=> Guaiacyl lignin (R02596, EC 1.11.1.21). Catalysed by catalase-peroxidase: Cri9333_2178.
- 4-Coumaryl alcohol <=> p-Hydroxyphenyl lignin (R04007, EC 1.11.1.21). Catalysed by catalase-peroxidase: Cri9333_2178.
- Geranylgeranyl diphosphate <=> Phytyl diphosphate. Geranylgeranyl diphosphate + 3 H+ + 3 NADPH <=> Phytyl diphosphate + 3 NADP+ (R02063, EC 1.3.1.83). Catalysed by geranylgeranyl diphosphate/geranylgeranyl-bacteriochlorophyllide a reductase: Cri9333_1154.
- Geranylgeranyl diphosphate <=> all-trans-Nonaprenyl diphosphate. Geranylgeranyl diphosphate + 5 Isopentenyl diphosphate <=> all-trans-Nonaprenyl diphosphate + 5 Diphosphate (R09251, EC 2.5.1.85). Catalysed by all-trans-nonaprenyl-diphosphate synthase: Cri9333_3322.
- Dimethylallyl diphosphate <=> tRNA containing 6-isopentenyladenosine. Dimethylallyl diphosphate + tRNA adenine <=> Diphosphate + tRNA containing 6-isopentenyladenosine (R01122, EC 2.5.1.75). Catalysed by tRNA dimethylallyltransferase: Cri9333_0196.
- Dimethylallyl diphosphate <=> 1-Hydroxy-2-methyl-2-butenyl 4-diphosphate. Dimethylallyl diphosphate + 2 Oxidized ferredoxin + H2O <=> 1-Hydroxy-2-methyl-2-butenyl 4-diphosphate + 2 Reduced ferredoxin + 2 H+ (R08210, EC 1.17.7.4). Catalysed by 4-hydroxy-3-methylbut-2-en-1-yl diphosphate reductase: Cri9333_4611.
- 6-Amino-6-deoxyfutalosine <=> Futalosine. 6-Amino-6-deoxyfutalosine + H2O <=> Futalosine + Ammonia (R10695, EC 3.5.4.40). Catalysed by aminodeoxyfutalosine deaminase: Cri9333_3174.
- Isochorismate <=> Salicylate. Isochorismate <=> Salicylate + Pyruvate (R06602, EC 4.2.99.21). Catalysed by isochorismate pyruvate lyase: Cri9333_0452.
- L-Valine <=> 3-Methyl-2-oxobutanoic acid. L-Valine + Pyruvate <=> 3-Methyl-2-oxobutanoic acid + L-Alanine (R01215, EC 2.6.1.66). Catalysed by valine--pyruvate aminotransferase: Cri9333_3472.
- 2-Oxoglutarate <=> Succinyl-CoA. 2-Oxoglutarate + CoA + NAD+ <=> Succinyl-CoA + CO2 + NADH + H+ (R08549, EC 1.2.1.105). Catalysed by dihydrolipoyl dehydrogenase: Cri9333_3573.
- L-Glutamate <=> 2-Oxoglutarate. 2 L-Glutamate + NADP+ <=> L-Glutamine + 2-Oxoglutarate + NADPH + H+ (R00114, EC 1.4.1.13). Catalysed by glutamate synthase (NADPH) small chain: Cri9333_0788.
- L-Glutamate <=> L-Glutamyl 5-phosphate. ATP + L-Glutamate <=> ADP + L-Glutamyl 5-phosphate (R00239, EC 2.7.2.11). Catalysed by glutamate 5-kinase: Cri9333_R0026.
- L-Glutamate <=> N-Acetyl-L-glutamate. Acetyl-CoA + L-Glutamate <=> CoA + N-Acetyl-L-glutamate (R00259, EC 2.3.1.1). Catalysed by glutamate N-acetyltransferase / amino-acid N-acetyltransferase: Cri9333_3323.
- N-Acetyl-L-glutamate <=> N-Acetyl-L-glutamate 5-phosphate. ATP + N-Acetyl-L-glutamate <=> ADP + N-Acetyl-L-glutamate 5-phosphate (R02649, EC 2.7.2.8). Catalysed by acetylglutamate kinase: Cri9333_2837.
- Uroporphyrinogen I <=> Coproporphyrinogen I. Uroporphyrinogen I <=> Coproporphyrinogen I + 4 CO2 (R04972, EC 4.1.1.37). Catalysed by uroporphyrinogen decarboxylase: Cri9333_2529.
- Coproporphyrinogen III <=> Coproporphyrin III. Coproporphyrinogen III + 3 Oxygen <=> Coproporphyrin III + 3 Hydrogen peroxide (R04178, EC 1.3.3.15). Catalysed by protoporphyrinogen/coproporphyrinogen III oxidase: Cri9333_1210.
- Protoporphyrin <=> Magnesium protoporphyrin. ATP + Protoporphyrin + Magnesium cation + H2O <=> ADP + Orthophosphate + Magnesium protoporphyrin + 2 H+ (R03877, EC 6.6.1.1). Catalysed by magnesium chelatase subunit H: Cri9333_2403, Cri9333_2810; magnesium chelatase subunit D: Cri9333_3443; magnesium chelatase subunit I: Cri9333_2382.
- Magnesium protoporphyrin <=> Magnesium protoporphyrin monomethyl ester. S-Adenosyl-L-methionine + Magnesium protoporphyrin <=> S-Adenosyl-L-homocysteine + Magnesium protoporphyrin monomethyl ester (R04237, EC 2.1.1.11). Catalysed by magnesium-protoporphyrin O-methyltransferase: Cri9333_4602.
- Magnesium protoporphyrin monomethyl ester <=> 13(1)-Hydroxy-magnesium-protoporphyrin IX 13-monomethyl ester. Magnesium protoporphyrin monomethyl ester + NADPH + H+ + Oxygen <=> 13(1)-Hydroxy-magnesium-protoporphyrin IX 13-monomethyl ester + NADP+ + H2O (R06265, EC 1.14.13.81). Catalysed by magnesium-protoporphyrin IX monomethyl ester (oxidative) cyclase: Cri9333_1679.
- 13(1)-Hydroxy-magnesium-protoporphyrin IX 13-monomethyl ester <=> 13(1)-Oxo-magnesium-protoporphyrin IX 13-monomethyl ester. 13(1)-Hydroxy-magnesium-protoporphyrin IX 13-monomethyl ester + NADPH + H+ + Oxygen <=> 13(1)-Oxo-magnesium-protoporphyrin IX 13-monomethyl ester + NADP+ + 2 H2O (R06266, EC 1.14.13.81). Catalysed by magnesium-protoporphyrin IX monomethyl ester (oxidative) cyclase: Cri9333_1679.
- 13(1)-Oxo-magnesium-protoporphyrin IX 13-monomethyl ester <=> Divinylprotochlorophyllide. 13(1)-Oxo-magnesium-protoporphyrin IX 13-monomethyl ester + NADPH + H+ + Oxygen <=> Divinylprotochlorophyllide + NADP+ + 2 H2O (R06267, EC 1.14.13.81). Catalysed by magnesium-protoporphyrin IX monomethyl ester (oxidative) cyclase: Cri9333_1679.
- Biliverdin <=> (3Z)-Phycocyanobilin. Biliverdin + 4 Reduced ferredoxin <=> (3Z)-Phycocyanobilin + 4 Oxidized ferredoxin (R05817, EC 1.3.7.5). Catalysed by phycocyanobilin:ferredoxin oxidoreductase: Cri9333_2265.
- Heme <=> Heme O. Heme + H2O + trans,trans-Farnesyl diphosphate <=> Heme O + Diphosphate (R07411, EC 2.5.1.141). Catalysed by heme o synthase: Cri9333_4095.
- Heme O <=> Heme A. Heme O + H2O + 2 Acceptor <=> Heme A + 2 Reduced acceptor (R07412, EC 1.17.99.9). Catalysed by heme a synthase: Cri9333_4096.
- Heme <=> Biliverdin. Heme + 6 Reduced ferredoxin + 3 Oxygen + 6 H+ <=> Biliverdin + Fe2+ + CO + 6 Oxidized ferredoxin + 3 H2O (R11579, EC 1.14.15.20). Catalysed by heme oxygenase (biliverdin-producing, ferredoxin): Cri9333_0198.
- 3-Phospho-D-glycerate <=> 3-Phospho-D-glyceroyl phosphate. ATP + 3-Phospho-D-glycerate <=> ADP + 3-Phospho-D-glyceroyl phosphate (R01512, EC 2.7.2.3). Catalysed by phosphoglycerate kinase: Cri9333_3901.
- 3-Phospho-D-glycerate <=> 3-Phosphonooxypyruvate. 3-Phospho-D-glycerate + NAD+ <=> 3-Phosphonooxypyruvate + NADH + H+ (R01513, EC 1.1.1.95). Catalysed by D-3-phosphoglycerate dehydrogenase / 2-oxoglutarate reductase: Cri9333_1821.
- L-Serine <=> Pyruvate. L-Serine <=> Pyruvate + Ammonia (R00220, EC 4.3.1.19). Catalysed by threonine dehydratase: Cri9333_2653.
- L-Homocysteine <=> L-Methionine. 5-Methyltetrahydrofolate + L-Homocysteine <=> Tetrahydrofolate + L-Methionine (R00946, EC 2.1.1.13). Catalysed by 5-methyltetrahydrofolate--homocysteine methyltransferase: Cri9333_0042.
- 2-(2'-Methylthio)ethylmalic acid <=> 3-(2'-Methylthio)ethylmalic acid (R08620, EC 4.2.1.170). Catalysed by 3-isopropylmalate/(R)-2-methylmalate dehydratase large subunit: Cri9333_3477.
- 2-Oxo-5-methylthiopentanoic acid <=> Homomethionine. 2-Oxo-5-methylthiopentanoic acid + L-Amino acid <=> Homomethionine + 2-Oxo acid (R08622, EC 2.6.1.-). Catalysed by branched-chain amino acid aminotransferase: Cri9333_3337.
- 2-Phospho-D-glycerate <=> Phosphoenolpyruvate. 2-Phospho-D-glycerate <=> Phosphoenolpyruvate + H2O (R00658, EC 4.2.1.11). Catalysed by enolase 1/2/3: Cri9333_2053.
- 2-Phospho-D-glycerate <=> 3-Phospho-D-glycerate (R01518, EC 5.4.2.12). Catalysed by 2,3-bisphosphoglycerate-independent phosphoglycerate mutase: Cri9333_2285.
- Ammonia <=> L-Glutamine. L-Glutamine + H2O <=> L-Glutamate + Ammonia (R00256, EC 3.5.1.2, 6.3.5.5). Catalysed by carbamoyl-phosphate synthase large subunit: Cri9333_4554; carbamoyl-phosphate synthase small subunit: Cri9333_3133; phosphoribosylformylglycinamidine synthase subunit PurQ / glutaminase: Cri9333_1896.
- L-Proline <=> (S)-1-Pyrroline-5-carboxylate. L-Proline + NAD+ <=> (S)-1-Pyrroline-5-carboxylate + NADH + H+ (R01248, EC 1.5.1.2). Catalysed by pyrroline-5-carboxylate reductase: Cri9333_3765.
- L-Proline <=> (S)-1-Pyrroline-5-carboxylate. L-Proline + NADP+ <=> (S)-1-Pyrroline-5-carboxylate + NADPH + H+ (R01251, EC 1.5.1.2). Catalysed by pyrroline-5-carboxylate reductase: Cri9333_3765.
- L-Proline <=> (S)-1-Pyrroline-5-carboxylate. L-Proline + Quinone <=> (S)-1-Pyrroline-5-carboxylate + Hydroquinone (R01253, EC 1.5.5.2). Catalysed by RHH-type transcriptional regulator, proline utilization regulon repressor / proline dehydrogenase / delta 1-pyrroline-5-carboxylate dehydrogenase: Cri9333_2906.
- ATP + Glycerol <=> ADP + sn-Glycerol 3-phosphate (R00847, EC 2.7.1.30). Catalysed by glycerol kinase: Cri9333_0757.

Name of this pathway: Biosynthesis of secondary metabolites - Crinalium epipsammum
KEGG pathway cep01110
